One subsystem of ClAceto2 (MartinsMednis/ModeRator), a genome-scale metabolic model of Clostridium acetobutylicum ATCC 824: 9 reactions and 3 genes.

1. Thiamin diphosphate phosphohydrolase, EC 3.6.1.15
   H2O + Thiamin diphosphate → Orthophosphate + 0.91 H+ + Thiamin monophosphate  (cytoplasm)
   Genes: CAC2665

2. ATP:thiamine-diphosphate phosphotransferase, EC 2.7.4.15, 2.7.6.2
   ATP + Thiamin diphosphate ⇌ ADP + Thiamin triphosphate  (cytoplasm)
   Genes: Unassigned

3. ATP:4-methyl-5-(2-hydroxyethyl)-thiazole 2-phosphotransferase, EC 2.7.1.50
   ATP + 5-(2-Hydroxyethyl)-4-methylthiazole ⇌ ADP + 0.67 H+ + 4-Methyl-5-(2-phosphoethyl)-thiazole  (cytoplasm)
   Genes: CAC3096

4. NaN
   L-Tyrosine + 1-Deoxy-D-xylulose 5-phosphate + C15815|C15815|Thiamine biosynthesis intermediate 6 ⇌ 4-Methyl-5-(2-phosphoethyl)-thiazole  (cytoplasm)
   Genes: Unassigned

5. NaN
   L-Tyrosine + Iminoglycine|Iminoglycine|Iminoacetic acid + C15815|C15815|Thiamine biosynthesis intermediate 6 ⇌ 4-Methyl-5-(2-phosphoethyl)-thiazole  (cytoplasm)
   Genes: Unassigned

6. NaN
   ATP + C15810|C15810|Thiamine biosynthesis intermediate 1 ⇌ Diphosphate + C15813|C15813|Thiamine biosynthesis intermediate 4  (cytoplasm)
   Genes: Unassigned

7. NaN
   [Enzyme]-S-sulfanylcysteine + C15813|C15813|Thiamine biosynthesis intermediate 4 ⇌ C15814|C15814|Thiamine biosynthesis intermediate 5  (cytoplasm)
   Genes: Unassigned

8. NaN
   C15814|C15814|Thiamine biosynthesis intermediate 5 ⇌ C15815|C15815|Thiamine biosynthesis intermediate 6  (cytoplasm)
   Genes: Unassigned

9. L-cysteine:[ThiI] sulfurtransferase, EC 2.8.1.7
   L-Cysteine + [Enzyme]-cysteine ⇌ L-Alanine + [Enzyme]-S-sulfanylcysteine  (cytoplasm)
   Genes: Unassigned

Subsystem: thiamine metabolism